akk_GCF_018847155.1 (Zhangjyfree/fast-mic-manuscript): uracil degradation I (reductive)
Organism: an organism or community that the file does not name
5 reactions and 1 gene.

1. N-Carbamoyl-beta-alanine amidohydrolase, EC 3.5.1.6
   H2O + 2 H+ + 3-Ureidopropanoate => CO2 + NH3 + beta-Alanine  (cytosol)
   Genes: NZ_CP072024_1_2305
   KEGG R00905; MetaNetX MNXR96347

2. 3-Ureidoisobutyrate amidohydrolase, EC 3.5.1.6
   H2O + 2 H+ + 3-Ureidoisobutyrate => CO2 + NH3 + 3-Aminoisobutanoate  (cytosol)
   Genes: NZ_CP072024_1_2305

3. alpha-fluoro-beta-ureidopropionic acid amidohydrolase, EC 3.5.1.6
   H2O + 2 H+ + 2-Fluoro-3-ureidopropionic acid => CO2 + NH3 + alpha-Fluoro-beta-alanine  (cytosol)
   Genes: NZ_CP072024_1_2305
   KEGG R08228; MetaNetX MNXR95504

4. 3-Ureidoisobutyrate amidohydrolase, EC 3.5.1.6
   H2O + 2 H+ + 3-Ureidoisobutyrate => CO2 + NH3 + D-3-Amino-isobutanoate  (cytosol)
   Genes: NZ_CP072024_1_2305

5. 3-Ureidoisobutyrate amidohydrolase, EC 3.5.1.6
   H2O + 2 H+ + 3-Ureidoisobutyrate => CO2 + NH3 + L-3-Amino-isobutyrate  (cytosol)
   Genes: NZ_CP072024_1_2305